Lactobacillus reuteri strain KLR1004 (Tjmoutinho/Lactobacillus): Limonene and pinene degradation
Organism: Limosilactobacillus reuteri
3 reactions and 2 genes.
The model file names no subsystems; reactions are grouped by the subsystem or pathway that their identifiers have in BiGG, VMH, KEGG or MetaCyc, so a group may be only a fragment of its pathway.

1. trans-2-Methyl-5-isopropylhexa-2,5-dienal dehydrogenase, EC 1.2.1.-
   H2O + NAD + trans-2-Methyl-5-isopropylhexa-2,5-dienal ⇌ NADH + 2 H+ + trans-2-Methyl-5-isopropylhexa-2,5-dienoic acid  (cytosol)
   Genes: 1598_._295_._peg_._1490

2. cis-2-Methyl-5-isopropylhexa-2,5-dienal dehydrogenase, EC 1.2.1.-
   H2O + NAD + cis-2-Methyl-5-isopropylhexa-2,5-dienal ⇌ NADH + 2 H+ + cis-2-Methyl-5-isopropylhexa-2,5-dienoic acid  (cytosol)
   Genes: 1598_._295_._peg_._1490

3. rxn04238, EC 3.7.1.-
   H2O + 4-Isopropenyl-2-oxy-cyclohexanecarboxyl-CoA ⇌ H+ + 3-Isopropenylpimelyl-CoA  (cytosol)
   Genes: 1598_._295_._peg_._1687

Genes: 1598_._295_._peg_._1490, 1598_._295_._peg_._1687